One subsystem of Path2Models BMID000000140565, a genome-scale metabolic model of Yersinia enterocolitica subsp. palearctica serotype O:9 / biotype 3 (strain 105.5R(r)): 24 reactions and 31 genes.
The model assigns no subsystems; reactions are grouped by the KEGG pathway of their KEGG reaction, so a group may be only a fragment of its pathway. Arrows are two-way because the pipeline did not curate directions.

1. D-fructose-1,6-bisphosphate D-glyceraldehyde-3-phosphate-lyase (glycerone-phosphate-forming), EC 4.1.2.13
   D-fructofuranose 1,6-bisphosphate(4-) <=> D-glyceraldehyde 3-phosphate + glycerone phosphate  (intracellular)
   Genes: YE105_C3171

2. D-glyceraldehyde-3-phosphate aldose-ketose-isomerase, EC 5.3.1.1
   glycerone phosphate <=> D-glyceraldehyde 3-phosphate  (intracellular)
   Genes: YE105_C0093

3. D-Fructose 1-phosphate D-glyceraldehyde-3-phosphate-lyase, EC 4.1.2.13
   D-glyceraldehyde + glycerone phosphate <=> D-fructofuranose 1-phosphate(2-)  (intracellular)
   Genes: YE105_C3171

4. Protein-N(pai)-phosphohistidine:sugar N(pai)-phosphotransferase, EC 2.7.1.69
   2 H(+) + Protein histidine + D-fructofuranose 1-phosphate(2-) <=> beta-D-fructofuranose + Protein N(pi)-phospho-L-histidine  (intracellular)
   Genes: YE105_C2666 or YE105_C2668

5. Protein-N(pai)-phosphohistidine:sugar N(pai)-phosphotransferase, EC 2.7.1.69
   2 H(+) + Protein histidine + D-sorbitol-6-phosphate <=> D-mannitol + Protein N(pi)-phospho-L-histidine  (intracellular)
   Genes: YE105_C3876

6. Protein-N(pai)-phosphohistidine:sugar N(pai)-phosphotransferase, EC 2.7.1.69
   2 H(+) + D-mannopyranose 6-phosphate(2-) + Protein histidine <=> D-mannopyranose + Protein N(pi)-phospho-L-histidine  (intracellular)
   Genes: YE105_C2392 or YE105_C2393 or YE105_C2394

7. Protein-N(pai)-phosphohistidine:sugar N(pai)-phosphotransferase, EC 2.7.1.69
   2 H(+) + D-glucitol 6-phosphate + Protein histidine <=> D-glucitol + Protein N(pi)-phospho-L-histidine  (intracellular)
   Genes: YE105_C2989 or YE105_C2990 or YE105_C2991

8. Protein-N(pai)-phosphohistidine:sugar N(pai)-phosphotransferase, EC 2.7.1.69
   2 H(+) + Protein histidine + L-sorbose 1-phosphate <=> L-sorbopyranose + Protein N(pi)-phospho-L-histidine  (intracellular)
   Genes: YE105_C0701 or YE105_C0702 or YE105_C0703 or YE105_C0704

9. ATP:D-mannose 6-phosphotransferase, EC 2.7.1.1, 2.7.1.7
   H(+) + D-mannopyranose 6-phosphate(2-) + ADP <=> D-mannopyranose + ATP  (intracellular)
   Genes: YE105_C2392 or YE105_C2393 or YE105_C2394

10. alpha-D-Glucose aldose-ketose-isomerase, EC 5.3.1.5
   alpha-D-glucose <=> beta-D-fructofuranose  (intracellular)
   Genes: YE105_C3850

11. D-Fructose 2-phosphate phosphatase, EC 3.1.3.-
   H2O + beta-D-fructofuranose 2-phosphate(2-) <=> beta-D-fructofuranose + phosphate  (intracellular)
   Genes: YE105_C2772

12. ATP:D-fructose 6-phosphotransferase, EC 2.7.1.1, 2.7.1.4
   H(+) + ADP + beta-D-fructofuranose 6-phosphate(2-) <=> beta-D-fructofuranose + ATP  (intracellular)
   Genes: YE105_C0566 or YE105_C1082 or YE105_C3824

13. ATP:D-fructose 1-phosphotransferase, EC 2.7.1.3
   H(+) + ADP + D-fructofuranose 1-phosphate(2-) <=> beta-D-fructofuranose + ATP  (intracellular)
   Genes: YE105_C2666 or YE105_C2668

14. ATP:D-fructose-1-phosphate 6-phosphotransferase, EC 2.7.1.56
   H(+) + D-fructofuranose 1,6-bisphosphate(4-) + ADP <=> ATP + D-fructofuranose 1-phosphate(2-)  (intracellular)
   Genes: YE105_C2667

15. ATP:D-fructose-6-phosphate 1-phosphotransferase, EC 2.7.1.11
   H(+) + D-fructofuranose 1,6-bisphosphate(4-) + ADP <=> ATP + beta-D-fructofuranose 6-phosphate(2-)  (intracellular)
   Genes: YE105_C0090 or YE105_C0100 or YE105_C0431

16. D-Fructose-1,6-bisphosphate 1-phosphohydrolase, EC 3.1.3.11
   H2O + D-fructofuranose 1,6-bisphosphate(4-) <=> beta-D-fructofuranose 6-phosphate(2-) + phosphate  (intracellular)
   Genes: YE105_C0100 or YE105_C0431 or YE105_C0090

17. D-Mannitol-1-phosphate:NAD+ 5-oxidoreductase, EC 1.1.1.140, 1.1.1.17
   H(+) + NADH(2-) + beta-D-fructofuranose 6-phosphate(2-) <=> NAD(+) + D-sorbitol-6-phosphate  (intracellular)
   Genes: YE105_C3875

18. D-sorbitol-6-phosphate:NAD 2-oxidoreductase, EC 1.1.1.140
   H(+) + NADH(2-) + beta-D-fructofuranose 6-phosphate(2-) <=> D-glucitol 6-phosphate + NAD(+)  (intracellular)
   Genes: YE105_C2992

19. D-mannose-6-phosphate aldose-ketose-isomerase, EC 5.3.1.8
   beta-D-fructofuranose 6-phosphate(2-) <=> D-mannopyranose 6-phosphate(2-)  (intracellular)
   Genes: YE105_C2193 or YE105_C3831

20. D-mannose 6-phosphate 1,6-phosphomutase, EC 5.4.2.8
   alpha-D-mannose 1-phosphate(2-) <=> D-mannopyranose 6-phosphate(2-)  (intracellular)
   Genes: YE105_C1501

21. diphosphate:D-fructose-6-phosphate 1-phosphotransferase, EC 2.7.1.90
   H(+) + D-fructofuranose 1,6-bisphosphate(4-) + phosphate <=> diphosphate(3-) + beta-D-fructofuranose 6-phosphate(2-)  (intracellular)
   Genes: YE105_C0090 or YE105_C0100 or YE105_C0431

22. GTP:alpha-D-mannose-1-phosphate guanylyltransferase, EC 2.7.7.13
   H(+) + GTP + alpha-D-mannose 1-phosphate(2-) <=> diphosphate(3-) + GDP-alpha-D-mannose  (intracellular)
   Genes: YE105_C1500

23. GDP-mannose 4,6-hydro-lyase (GDP-4-dehydro-6-deoxy-D-mannose-forming), EC 4.2.1.47
   H2O + GDP-4-dehydro-6-deoxy-alpha-D-mannose(2-) <=> GDP-alpha-D-mannose  (intracellular)
   Genes: YE105_C1504

24. GDP:D-mannose-1-phosphate guanylyltransferase, EC 2.7.7.22
   H(+) + GDP-alpha-D-mannose + phosphate <=> H(+) + GDP(2-) + alpha-D-mannose 1-phosphate(2-)  (intracellular)
   Genes: YE105_C1500

Subsystem: Fructose and mannose metabolism